ModelinRefCondition_sqdg182_9_12_c (bgoli/cbmpy-dev): Purine and Pyrimidine Biosynthesis
Organism: an organism or community that the file does not name
17 reactions.
The model file names no subsystems; reactions are grouped by the subsystem or pathway that their identifiers have in BiGG, VMH, KEGG or MetaCyc, so a group may be only a fragment of its pathway.

reaction | equation | compartment | EC | gene rule | PMID
CTPS2: CTP synthase (glutamine) | ATP + H2O + L-Glutamine + UTP => ADP + 2 H+ + Phosphate + L-Glutamate + CTP | cytosol | 6.3.4.2 | - | -
ASPCT: aspartate carbamoyltransferase | L-Aspartate + Carbamoyl phosphate => H+ + Phosphate + N-Carbamoyl-L-aspartate | cytosol | 2.1.3.2 | - | -
DHORTS: dihydroorotase | H2O + (S)-Dihydroorotate <=> H+ + N-Carbamoyl-L-aspartate | cytosol | 3.5.2.3 | - | -
ADSL2r: adenylosuccinate lyase | (S)-2-[5-Amino-1-(5-phospho-D-ribosyl)imidazole-4-carboxamido]succinate <=> 5-Amino-1-(5-Phospho-D-ribosyl)imidazole-4-carboxamide + Fumarate | cytosol | 4.3.2.2 | - | -
AICART: phosphoribosylaminoimidazolecarboxamide formyltransferase | 5-Amino-1-(5-Phospho-D-ribosyl)imidazole-4-carboxamide + 10-Formyltetrahydrofolate <=> 5-Formamido-1-(5-phospho-D-ribosyl)imidazole-4-carboxamide + 5,6,7,8-Tetrahydrofolate | cytosol | 2.1.2.3 | - | -
IMPC: IMP cyclohydrolase | H2O + IMP <=> 5-Formamido-1-(5-phospho-D-ribosyl)imidazole-4-carboxamide | cytosol | 2.1.2.3, 3.5.4.10 | - | -
GARFT: phosphoribosylglycinamide formyltransferase | 10-Formyltetrahydrofolate + N1-(5-Phospho-D-ribosyl)glycinamide <=> H+ + 5,6,7,8-Tetrahydrofolate + N2-Formyl-N1-(5-phospho-D-ribosyl)glycinamide | cytosol | 2.1.2.2 | - | -
PRFGS: phosphoribosylformylglycinamidine synthase | ATP + H2O + L-Glutamine + N2-Formyl-N1-(5-phospho-D-ribosyl)glycinamide => ADP + H+ + Phosphate + L-Glutamate + 2-(Formamido)-N1-(5-phospho-D-ribosyl)acetamidine | cytosol | 6.3.5.3 | - | -
PRAIS: phosphoribosylaminoimidazole synthase | ATP + 2-(Formamido)-N1-(5-phospho-D-ribosyl)acetamidine => ADP + 2 H+ + Phosphate + 5-amino-1-(5-phospho-D-ribosyl)imidazole | cytosol | 6.3.3.1 | - | -
ADSL1r: adenylsuccinate lyase | N6-(1,2-Dicarboxyethyl)-AMP <=> AMP + Fumarate | cytosol | 4.3.2.2 | - | -
IMPD: IMP dehydrogenase | Nicotinamide adenine dinucleotide + H2O + IMP => H+ + Nicotinamide adenine dinucleotide - reduced + Xanthosine 5'-phosphate | cytosol | 1.1.1.205 | - | -
GMPS: GMP synthase | ATP + Ammonium + Xanthosine 5'-phosphate => 2 H+ + Diphosphate + AMP + GMP | cytosol | 6.3.5.2 | - | -
GMPS2: GMP synthase | ATP + H2O + L-Glutamine + Xanthosine 5'-phosphate => 2 H+ + Diphosphate + L-Glutamate + AMP + GMP | cytosol | 6.3.5.2 | - | -
ADSS: adenylosuccinate synthase | GTP + L-Aspartate + IMP => 2 H+ + Phosphate + N6-(1,2-Dicarboxyethyl)-AMP + GDP | cytosol | 6.3.4.4 | - | -
OMPDC: orotidine-5'-phosphate decarboxylase | H+ + Orotidine 5'-phosphate => CO2 + UMP | cytosol | 4.1.1.23 | - | -
ORPT: orotate phosphoribosyltransferase | Diphosphate + Orotidine 5'-phosphate <=> 5-Phospho-alpha-D-ribose 1-diphosphate + Orotate | cytosol | 2.4.2.10 | - | -
GLUPRT: glutamine phosphoribosyldiphosphate amidotransferase | H2O + L-Glutamine + 5-Phospho-alpha-D-ribose 1-diphosphate => Diphosphate + L-Glutamate + 5-Phospho-beta-D-ribosylamine | cytosol | 2.4.2.14 | - | -